One subsystem of Lactobacillus plantarum strain KLDS1.0391 (Tjmoutinho/Lactobacillus), a genome-scale metabolic model of Lactiplantibacillus plantarum: 4 reactions and 2 genes.
The model file names no subsystems; reactions are grouped by the subsystem or pathway that their identifiers have in BiGG, VMH, KEGG or MetaCyc, so a group may be only a fragment of its pathway.

- H2O + NAD + Geranial <-> NADH + 2 H+ + Geranic acid in the cytosol. rxn07875 (EC 1.2.1.-, 1.2.1.86), encoded by 1590_._465_._peg_._671.
- 3-Hydroxy-3-(4-methylpent-3-en-1-yl)glutaryl-CoA <-> Acetate + 7-Methyl-3-oxo-6-octenoyl-CoA in the cytosol. 3-hydroxy-3-(4-methylpent-3-en-1-yl)glutaryl-CoA acetate-lyase (7-methyl-3-oxooct-6-enoyl-CoA-forming) (EC 4.1.3.26, 4.1.3.4), encoded by 1590_._465_._peg_._1704.
- H2O + NAD + (R)-(+)-Citronellal <-> NADH + 2 H+ + Citronellate in the cytosol. rxn07876 (EC 1.2.1.-), encoded by 1590_._465_._peg_._671.
- H2O + NAD + (S)-(-)-Citronellal <-> NADH + 2 H+ + Citronellate in the cytosol. rxn07885 (EC 1.2.1.-), encoded by 1590_._465_._peg_._671.

Subsystem: Geraniol degradation